One subsystem of Model Exported from COBRA Toolbox (Rimmi-K/chkn26), a genome-scale metabolic model of an organism or community that the file does not name: 4 reactions and 7 genes.
The model file names no subsystems; reactions are grouped by the subsystem or pathway that their identifiers have in BiGG, VMH, KEGG or MetaCyc, so a group may be only a fragment of its pathway.

reaction | equation | compartment | EC | gene rule | PMID
ATP:pantothenate 4-phosphotransferase Pantothenate and CoA biosynthesis EC:2.7.1.33 | ATP + pantetheine <=> ADP + H+ + Pantetheine 4-phosphate | cytosol | 2.7.1.33 | G_100736561 | -
ATP:pantothenate 4-phosphotransferase Pantothenate and CoA biosynthesis EC:2.7.1.33 | ATP + pantetheine => ADP + H+ + Pantetheine 4-phosphate | mitochondria | 2.7.1.33 | G_422935 or G_416170 or G_423792 | -
CoA:apo-[acyl-carrier-protein] pantetheinephosphotransferase Pantothenate and CoA biosynthesis EC:2.7.8.7 | Apo-ACP + CoA => acyl carrier protein + adenosine 3,5-bismonophosphate(4-) | cytosol | 2.7.8.- | G_418975 | -
Dephospho-CoA nucleotidohydrolase Pantothenate and CoA biosynthesis EC:3.6.1.9, extracellular | Dephospho-CoA + H2O <=> AMP + 2 H+ + Pantetheine 4-phosphate | extracellular Space | 3.6.1.9 | G_426928 or G_426929 | -

Genes: G_100736561, G_422935, G_416170, G_423792, G_418975, G_426928, G_426929

Subsystem: COA SYNTHESIS